Organism: Mus musculus
Category: Metabolic

Description
A triglyceride (TG, triacylglycerol, TAG, or triacylglyceride) is an ester derived from glycerol and three fatty acids. Triglycerides are the main constituents of body fat in humans and other animals, as well as vegetable fat. They are also present in the blood to enable the bidirectional transference of adipose fat and blood glucose from the liver, and are a major component of human skin oils (Wikipedia). De novo biosynthesis of triglycerides is also known as the phosphatidic acid pathway, and it is mainly associated with the liver and adipose tissue. All membrane-localized enzymes are coloured dark green in the image. First, dihydroxyacetone phosphate (or glycerone phosphate) from glycolysis is used by the cytosolic enzyme glycerol-3-phosphate dehydrogenase [NAD(+)] to synthesize sn-glycerol 3-phosphate. Second, the mitochondrial outer membrane enzyme glycerol-3-phosphate acyltransferase esterifies an acyl-group to the sn-1 position of sn-glycerol 3-phosphate to form 1-acyl-sn-glycerol 3-phosphate (lysophosphatidic acid or LPA). The next three steps are localized to the endoplasmic reticulum membrane. The enzyme 1-acyl-sn-glycerol-3-phosphate acyltransferase converts LPA into phosphatidic acid (1,2-diacyl-sn-glycerol 3-phosphate) by esterifying an acyl-group to the sn-2 position of the glycerol backbone. Next, magnesium-dependent phosphatidate phosphatase catalyzes the conversion of phosphatidic acid into diacylglycerol. Last, the enzyme diacylglycerol O-acyltransferase synthesizes triacylglycerol from diacylglycerol and a fatty acyl-CoA.

Steps
1. NADH + Dihydroxyacetone phosphate + Hydrogen Ion => NAD + Glycerol 3-phosphate; catalysed by Glycerol-3-phosphate dehydrogenase [NAD(+)], cytoplasmic (Gpd1)
2. Anteisoheneicosanoyl-CoA + Glycerol 3-phosphate => Coenzyme A + LPA(a-21:0/0:0); catalysed by Glycerol-3-phosphate acyltransferase 1, mitochondrial (Gpam)
3. Transport: LPA(a-21:0/0:0) [Mitochondrial Outer Membrane] => LPA(a-21:0/0:0) [Endoplasmic Reticulum Membrane]
4. Tridecanoyl-CoA + LPA(a-21:0/0:0) => Coenzyme A + PA(a-21:0/13:0); catalysed by 1-acyl-sn-glycerol-3-phosphate acyltransferase beta (Agpat2)
5. PA(a-21:0/13:0) + Water => DG(a-21:0/13:0/0:0) + Phosphate; catalysed by Phosphatidate phosphatase LPIN1 (Lpin1)
6. DG(a-21:0/13:0/0:0) + Anteisopentacosanoyl-CoA => Coenzyme A + TG(a-21:0/13:0/a-25:0); catalysed by Diacylglycerol O-acyltransferase 1 (Dgat1)

Linked pathways
Glycolysis via Dihydroxyacetone phosphate

Proteins
Diacylglycerol O-acyltransferase 1 (Dgat1, Q9Z2A7); Glycerol-3-phosphate acyltransferase 1, mitochondrial (Gpam, Q61586); Phosphatidate phosphatase LPIN1 (Lpin1, Q91ZP3); 1-acyl-sn-glycerol-3-phosphate acyltransferase beta (Agpat2, Q8K3K7); Glycerol-3-phosphate dehydrogenase [NAD(+)], cytoplasmic (Gpd1, P13707)

Metabolites
Anteisoheneicosanoyl-CoA; Anteisopentacosanoyl-CoA; Coenzyme A; DG(a-21:0/13:0/0:0); Dihydroxyacetone phosphate; Glycerol 3-phosphate; Hydrogen Ion; LPA(a-21:0/0:0); NAD; NADH; PA(a-21:0/13:0); Phosphate; TG(a-21:0/13:0/a-25:0); Tridecanoyl-CoA; Water

Pathway: De Novo Triacylglycerol Biosynthesis TG(a-21:0/13:0/a-25:0) (SMP0103087, PW104127)